One subsystem of AGORA2 Escherichia coli P0301904 3, a genome-scale metabolic model of Escherichia coli P0301904 3, version 2.01: 26 reactions and 27 genes.

1. 3-hydroxycinnamate hydroxylase, EC 1.14.13.-
   3-hydroxycinnamic acid + H+ + NADH + O2 => 2,3-dihydroxicinnamic acid + H2O + NAD+  (cytosol)
   Genes: ECP03019043_RS20975

2. 3-(3-hydroxy-phenyl)propionate hydroxylase, EC 1.14.13.-
   3-(3-hydroxy-phenyl)propionate + H+ + NADH + O2 => 3-(2,3-Dihydroxyphenyl)propanoate + H2O + NAD+  (cytosol)
   Genes: ECP03019043_RS20975

3. Cinnamate dioxygenase, EC 1.14.12.19, 1.14.12.-
   trans-Cinnamate + H+ + NADH + O2 => cis-3-(3-carboxyethenyl)-3,5-cyclohexadiene-1,2-diol + NAD+  (cytosol)
   Genes: ECP03019043_RS10150 or ECP03019043_RS10145

4. 2,3-dihydroxycinnamate dehydrogenase, EC 1.3.1.87
   cis-3-(3-carboxyethenyl)-3,5-cyclohexadiene-1,2-diol + NAD+ => 2,3-dihydroxicinnamic acid + H+ + NADH  (cytosol)
   Genes: ECP03019043_RS10135

5. 3-deoxy-D-arabino-heptulosonate 7-phosphate synthetase, EC 4.1.2.15
   D-Erythrose 4-phosphate + H2O + Phosphoenolpyruvate => 2-Dehydro-3-deoxy-D-arabino-heptonate 7-phosphate + phosphate  (cytosol)
   Genes: (ECP03019043_RS19045 or ECP03019043_RS14345 or ECP03019043_RS09855) and unknown genes

6. 3-dehydroquinate synthase, EC 4.2.3.4
   2-Dehydro-3-deoxy-D-arabino-heptonate 7-phosphate => 3-Dehydroquinate + phosphate  (cytosol)
   Genes: ECP03019043_RS05365

7. 3-dehydroquinate dehydratase, irreversible, EC 4.2.1.10
   3-Dehydroquinate => 3-Dehydroshikimate + H2O  (cytosol)
   Genes: ECP03019043_RS14410

8. shikimate dehydrogenase, EC 1.1.1.25
   3-Dehydroshikimate + H+ + NADPH <=> NADP+ + Shikimate  (cytosol)
   Genes: ECP03019043_RS02435 or ECP03019043_RS14415

9. shikimate kinase, EC 2.7.1.71
   ATP + Shikimate => ADP + H+ + Shikimate 5-phosphate  (cytosol)
   Genes: 1125647.3.3931_1.peg

10. 3-phosphoshikimate 1-carboxyvinyltransferase, EC 2.5.1.19
   Phosphoenolpyruvate + Shikimate 5-phosphate <=> 5-O-(1-Carboxyvinyl)-3-phosphoshikimate + phosphate  (cytosol)
   Genes: 1125647.3.1156_6.peg

11. chorismate synthase, EC 4.2.3.5
   5-O-(1-Carboxyvinyl)-3-phosphoshikimate => chorismate + phosphate  (cytosol)
   Genes: 1125647.3.2675.peg

12. chorismate mutase, EC 5.4.99.5
   chorismate => Prephenate  (cytosol)
   Genes: 1125647.3.2933_10_13.peg or 1125647.3.2934_10_23.peg or 1125647.3.665_10.peg

13. L-arogenate:2-oxoglutarate aminotransferase, EC 2.6.1.57
   L-Arogenate + Oxaloacetate <=> L-aspartate + Prephenate  (cytosol)
   Genes: 1125647.3.1176_21.peg or 1125647.3.2357_20.peg or 1125647.3.4651_16.peg or 1125647.3.4989_21.peg

14. prephenate dehydratase, EC 4.2.1.51
   H+ + Prephenate => CO2 + H2O + keto-phenylpyruvate  (cytosol)
   Genes: 1125647.3.2933_10_13.peg

15. Phenylalanine Transaminase, EC 2.6.1.1, 2.6.1.42, 2.6.1.5, 2.6.1.57, 2.6.1.58, 2.6.1.9
   2-Oxoglutarate + L-phenylalanine <=> L-glutamate + keto-phenylpyruvate  (cytosol)
   Genes: 1125647.3.1176_21.peg or 1125647.3.2357_20.peg or 1125647.3.4651_16.peg or 1125647.3.4989_21.peg

16. Phenylpyruvate:Oxygen Oxidoreductase (Hydroxylating, Decarboxylating), EC 1.13.11.27
   O2 + keto-phenylpyruvate => 2-Hydroxyphenylacetate + CO2  (cytosol)
   Genes: ECP03019043_RS01225

17. 2-hydroxy-6-ketonona-2,4-dienedioic acid hydrolase, EC 3.7.1.-
   H2O + 2-Hydroxy-6-oxonona-2,4-diene-1,9-dioate => H+ + 2-Oxopent-4-enoate + Succinate  (cytosol)
   Genes: ECP03019043_RS20965

18. 2-oxopent-4-enoate hydratase, EC 4.2.1.80
   H2O + 2-Oxopent-4-enoate => 4-Hydroxy-2-oxopentanoate  (cytosol)
   Genes: ECP03019043_RS20960

19. 4-hydroxy-2-oxopentanoate aldolase, EC 4.1.3.39
   4-Hydroxy-2-oxopentanoate => Acetaldehyde + Pyruvate  (cytosol)
   Genes: ECP03019043_RS20950

20. 2-hydroxy-6-ketononotrienedioate hydrolase, EC 3.7.1.14
   H2O + 2-hydroxy-6-ketononatrienedioate => Fumarate + H+ + 2-Oxopent-4-enoate  (cytosol)
   Genes: ECP03019043_RS20965

21. Melilotate 3-monooxygenase, EC 1.14.13.4
   H+ + Melilotate + NADH + O2 => 3-(2,3-Dihydroxyphenyl)propanoate + H2O + NAD+  (cytosol)
   Genes: ECP03019043_RS20975

22. Phenylacetate Coenzyme A Ligase, EC 6.2.1.30
   ATP + CoA + phenylacetate => AMP + phenylacetyl-CoA(4-) + Diphosphate  (cytosol)

23. predicted multicomponent oxygenase/reductase subunit for phenylacetic acid degradation, EC 1.14.13.149
   H2O + O2 + phenylacetyl-CoA(4-) => cis-dihydrodiol derivative of phenylacetyl-CoA  (cytosol)

24. Beta-ketoadipyl-CoA thiolase, EC 2.3.1.16
   CoA + cis-dihydrodiol derivative of phenylacetyl-CoA + H2O => Acetyl-CoA + 3-hydroxyadipyl-CoA  (cytosol)

25. Phenylpropanoate Dioxygenase, EC 1.14.12.19
   H+ + NADH + O2 + Phenylpropanoate => cis-3-(3-carboxyethyl)-3,5-cyclohexadiene-1,2-diol + NAD+  (cytosol)
   Genes: ECP03019043_RS10150 or ECP03019043_RS10145 or (ECP03019043_RS10140 and ECP03019043_RS10130)

26. 2,3-dihydroxyphenylpropionate dehydrogenase, EC 1.3.1.87
   cis-3-(3-carboxyethyl)-3,5-cyclohexadiene-1,2-diol + NAD+ => 3-(2,3-Dihydroxyphenyl)propanoate + H+ + NADH  (cytosol)
   Genes: ECP03019043_RS10135

Genes: ECP03019043_RS20975, 1125647.3.2933_10_13.peg, 1125647.3.2934_10_23.peg, 1125647.3.665_10.peg, 1125647.3.2675.peg, ECP03019043_RS10150, ECP03019043_RS10145, ECP03019043_RS19045, ECP03019043_RS14345, ECP03019043_RS09855, ECP03019043_RS10135, ECP03019043_RS05365, ECP03019043_RS14410, ECP03019043_RS20965, ECP03019043_RS20950, 1125647.3.1176_21.peg, 1125647.3.2357_20.peg, 1125647.3.4651_16.peg, 1125647.3.4989_21.peg, ECP03019043_RS20960, ECP03019043_RS01225, ECP03019043_RS10140, ECP03019043_RS10130, 1125647.3.1156_6.peg, ECP03019043_RS02435, ECP03019043_RS14415, 1125647.3.3931_1.peg

Subsystem: Phenylalanine metabolism